Atrazine degradation - Agrobacterium sp. RAC06
KEGG pathway agc00791
Organism: Agrobacterium sp. RAC06 (Prokaryotes > Bacteria > Alphaproteobacteria > Agrobacterium)
Derived from the reference map by orthology, which does not show that the pathway is active here.
Class: Metabolism > Xenobiotics biodegradation and metabolism

Reactions
Urea => CO2. Urea + H2O <=> CO2 + 2 Ammonia (R00131, EC 3.5.1.5). Catalysed by urease subunit alpha: ureC (BSY240_4151); urease subunit beta: ureB (BSY240_4148); urease subunit gamma: ureA1 (BSY240_4147).
Urea-1-carboxylate => CO2. Urea-1-carboxylate + H2O <=> 2 CO2 + 2 Ammonia (R00005, EC 3.5.1.54). Catalysed by allophanate hydrolase: atzF (BSY240_4746).
Urea => HCO3-. Urea + 2 H2O <=> HCO3- + 2 Ammonia (R13420, EC 3.5.1.5). Catalysed by urease subunit alpha: ureC; urease subunit beta: ureB; urease subunit gamma: ureA1.
Biuret => Urea-1-carboxylate. Biuret + H2O <=> Urea-1-carboxylate + Ammonia (R05563, EC 3.5.1.84). Catalysed by biuret amidohydrolase: BSY240_4742, BSY240_4744.
